# Fluorobenzoate degradation - Rhodococcus sp. JS3073
KEGG pathway rhjs00364
Organism: Rhodococcus sp. JS3073 (Prokaryotes > Bacteria > Actinomycetota > Rhodococcus)
Genes are placed on KEGG's reference pathway by orthology. The organism may not use every step.
Class: Metabolism > Xenobiotics biodegradation and metabolism

Reactions:
  2-Bromomaleylacetate => 2-Maleylacetate. 2-Bromomaleylacetate + NADH + H+ <=> 2-Maleylacetate + NAD+ + Bromide (R07781, EC 1.3.1.32). Catalysed by maleylacetate reductase: OYT95_29420, OYT95_40680.
  Bromoxynil => 3,5-Dibromo-4-hydroxybenzamide. Bromoxynil + H2O <=> 3,5-Dibromo-4-hydroxybenzamide (R07780, EC 4.2.1.84). Catalysed by nitrile hydratase subunit alpha: nthA (OYT95_36930); nitrile hydratase subunit beta: nthB (OYT95_36925).
  2-Fluorobenzoate => 2-Fluorocyclohexadiene-cis,cis-1,2-diol-1-carboxylate. 2-Fluorobenzoate + NADH + H+ + Oxygen <=> 2-Fluorocyclohexadiene-cis,cis-1,2-diol-1-carboxylate + NAD+ (R08100, EC 1.14.12.10). Catalysed by benzoate/toluate 1,2-dioxygenase subunit alpha: benA (OYT95_26720); benzoate/toluate 1,2-dioxygenase subunit beta: benB (OYT95_26715); benzoate/toluate 1,2-dioxygenase reductase component: isoF (OYT95_00920), benC (OYT95_26710).
  2-Fluorobenzoate => 6-Fluorocyclohexadiene-cis,cis-1,2-diol-1-carboxylate. 2-Fluorobenzoate + NADH + H+ + Oxygen <=> 6-Fluorocyclohexadiene-cis,cis-1,2-diol-1-carboxylate + NAD+ (R08101, EC 1.14.12.10). Catalysed by benzoate/toluate 1,2-dioxygenase subunit alpha: benA; benzoate/toluate 1,2-dioxygenase subunit beta: benB; benzoate/toluate 1,2-dioxygenase reductase component: isoF, benC.
  3-Fluorocatechol => 2-Fluoro-cis,cis-muconate. 3-Fluorocatechol + Oxygen <=> 2-Fluoro-cis,cis-muconate (R08114, EC 1.13.11.1). Catalysed by catechol 1,2-dioxygenase: catA (OYT95_25960), catA (OYT95_26775), OYT95_29425, OYT95_39460.
  5-Fluoromuconolactone => 2-Maleylacetate. 5-Fluoromuconolactone + H2O <=> 2-Maleylacetate + Hydrofluoric acid (R08120, EC 3.1.1.45). Catalysed by carboxymethylenebutenolidase: OYT95_16470, OYT95_18795, OYT95_27330, OYT95_29870.
  4-Fluorocatechol => 3-Fluoro-cis,cis-muconate. 4-Fluorocatechol + Oxygen <=> 3-Fluoro-cis,cis-muconate (R08115, EC 1.13.11.1). Catalysed by catechol 1,2-dioxygenase: catA, OYT95_29425, OYT95_39460.
  3-Fluoro-cis,cis-muconate <=> 4-Fluoromuconolactone (R08116, EC 5.5.1.1). Catalysed by muconate cycloisomerase: OYT95_26780.
  4-Fluoromuconolactone => 2-Maleylacetate. 4-Fluoromuconolactone + H2O <=> 2-Maleylacetate + Hydrofluoric acid (R08121, EC 3.1.1.45). Catalysed by carboxymethylenebutenolidase: OYT95_16470, OYT95_18795, OYT95_27330, OYT95_29870.
  3-Fluorobenzoate => 3-Fluorocyclohexadiene-cis,cis-1,2-diol-1-carboxylate. 3-Fluorobenzoate + NADH + Oxygen + H+ <=> 3-Fluorocyclohexadiene-cis,cis-1,2-diol-1-carboxylate + NAD+ (R08108, EC 1.14.12.10). Catalysed by benzoate/toluate 1,2-dioxygenase subunit alpha: benA; benzoate/toluate 1,2-dioxygenase subunit beta: benB; benzoate/toluate 1,2-dioxygenase reductase component: isoF, benC.
  3-Fluorocyclohexadiene-cis,cis-1,2-diol-1-carboxylate => 3-Fluorocatechol. 3-Fluorocyclohexadiene-cis,cis-1,2-diol-1-carboxylate + NAD+ <=> 3-Fluorocatechol + NADH + CO2 + H+ (R08111, EC 1.3.1.25). Catalysed by dihydroxycyclohexadiene carboxylate dehydrogenase: OYT95_26705.
  3-Fluorobenzoate => 5-Fluorocyclohexadiene-cis,cis-1,2-diol-1-carboxylate. 3-Fluorobenzoate + NADH + H+ + Oxygen <=> 5-Fluorocyclohexadiene-cis,cis-1,2-diol-1-carboxylate + NAD+ (R08109, EC 1.14.12.10). Catalysed by benzoate/toluate 1,2-dioxygenase subunit alpha: benA; benzoate/toluate 1,2-dioxygenase subunit beta: benB; benzoate/toluate 1,2-dioxygenase reductase component: isoF, benC.
  5-Fluorocyclohexadiene-cis,cis-1,2-diol-1-carboxylate => 4-Fluorocatechol. 5-Fluorocyclohexadiene-cis,cis-1,2-diol-1-carboxylate + NAD+ <=> 4-Fluorocatechol + NADH + CO2 + H+ (R08112, EC 1.3.1.25). Catalysed by dihydroxycyclohexadiene carboxylate dehydrogenase: OYT95_26705.
  4-Fluorobenzoate => 4-Fluorocyclohexadiene-cis,cis-1,2-diol-1-carboxylate. 4-Fluorobenzoate + NADH + H+ + Oxygen <=> 4-Fluorocyclohexadiene-cis,cis-1,2-diol-1-carboxylate + NAD+ (R08110, EC 1.14.12.10). Catalysed by benzoate/toluate 1,2-dioxygenase subunit alpha: benA; benzoate/toluate 1,2-dioxygenase subunit beta: benB; benzoate/toluate 1,2-dioxygenase reductase component: isoF, benC.
  4-Fluorocyclohexadiene-cis,cis-1,2-diol-1-carboxylate => 4-Fluorocatechol. 4-Fluorocyclohexadiene-cis,cis-1,2-diol-1-carboxylate + NAD+ <=> 4-Fluorocatechol + NADH + CO2 + H+ (R08113, EC 1.3.1.25). Catalysed by dihydroxycyclohexadiene carboxylate dehydrogenase: OYT95_26705.

Compounds on the reference map, across all species:
Catechol; 2-Maleylacetate; 2-Chlorobenzoate; 2-Fluorobenzoate; 3-Fluorobenzoate; 4-Chlorobenzoate; 4-Fluorobenzoate; 4-Fluorobenzoyl-CoA; 4-Hydroxybenzoyl-CoA; 3,5-Dibromo-4-hydroxybenzoate; Bromoxynil; 4-Chlorobenzoyl-CoA; 2,4-Dichlorobenzoate; 2,4-Dichlorobenzoyl-CoA; Fluorobenzene; 3,5-Dibromo-4-hydroxybenzamide; 2,6-Dibromophenol; 2,6-Dibromohydroquinone; 2-Bromomaleylacetate; 3-Fluorocatechol; 4-Fluorocatechol; 3-Fluoro-cis,cis-muconate; 2-Fluoro-cis,cis-muconate; 4-Fluoromuconolactone; 5-Fluoromuconolactone; 3-Fluorocyclohexadiene-cis,cis-1,2-diol-1-carboxylate; 5-Fluorocyclohexadiene-cis,cis-1,2-diol-1-carboxylate; 4-Fluorocyclohexadiene-cis,cis-1,2-diol-1-carboxylate; 6-Fluorocyclohexadiene-cis,cis-1,2-diol-1-carboxylate; 2-Fluorocyclohexadiene-cis,cis-1,2-diol-1-carboxylate; 4-Fluorocyclohexadiene-cis,cis-1,2-diol; 1-Fluorocyclohexadiene-cis,cis-1,2-diol

Related pathways:
  Benzoate degradation; Dioxin degradation
